NAD biosynthesis from 2-amino-3-carboxymuconate semialdehyde in an organism or community that the file does not name
Subsystem of output_orthofinder_from_CFT073 (PaulineGHG/aucomana), a genome-scale metabolic model of an organism or community that the file does not name. It holds 3 reactions and 3 genes.

- 5-phospho-α-D-ribose 1-diphosphate + quinolinate + 2 H+ -> CO2 + β-nicotinate D-ribonucleotide + diphosphate in the cytosol. Nicotinate-nucleotide pyrophosphorylase (carboxylating), encoded by EC042_0108.
- β-nicotinate D-ribonucleotide + ATP + H+ -> nicotinate adenine dinucleotide + diphosphate in the cytosol. Nicotinate-nucleotide adenylyltransferase, encoded by EC042_0674.
- ATP + L-glutamine + nicotinate adenine dinucleotide + H2O -> H+ + L-glutamate + AMP + diphosphate + NAD+ in the cytosol. NH(3)-dependent NAD(+) synthetase, encoded by EC042_1905.

Genes: EC042_1905, EC042_0674, EC042_0108